Glutathione metabolism in Bacillus cereus FRI-35
Subsystem of Path2Models BMID000000142360, a genome-scale metabolic model of Bacillus cereus FRI-35. It holds 9 reactions and 8 genes.
The model assigns no subsystems; reactions are grouped by the KEGG pathway of their KEGG reaction, so a group may be only a fragment of its pathway. Arrows are two-way because the pipeline did not curate directions.

reaction | equation | compartment | EC | gene rule | PMID
6-phospho-D-gluconate:NADP+ 2-oxidoreductase (decarboxylating) | CO(2) + D-ribulose 5-phosphate(2-) + NADPH ⇌ 6-phosphonatooxy-D-gluconate + NADP(+) | intracellular | 1.1.1.-, 1.1.1.44 | BCK_18235 or BCK_23465 | -
D-glucose-6-phosphate:NADP+ 1-oxidoreductase | H(+) + 6-O-phosphono-D-glucono-1,5-lactone + NADPH ⇌ NADP(+) + beta-D-glucose 6-phosphate(2-) | intracellular | 1.1.1.49 | BCK_18225 | -
Isocitrate:NADP+ oxidoreductase (decarboxylating) | CO(2) + 2-oxoglutarate + NADPH ⇌ NADP(+) + isocitrate(3-) | intracellular | 1.1.1.42 | BCK_12255 | -
S-adenosylmethioninamine:spermidine 3-aminopropyltransferase | H(+) + 5'-S-methyl-5'-thioadenosine + spermine(4+) ⇌ spermidine(3+) + S-adenosylmethioninaminium | intracellular | 2.5.1.16, 2.5.1.22 | BCK_08500 | -
S-adenosylmethioninamine:putrescine 3-aminopropyltransferase | H(+) + spermidine(3+) + 5'-S-methyl-5'-thioadenosine ⇌ putrescine + S-adenosylmethioninaminium | intracellular | 2.5.1.16 | BCK_08500 | -
S-adenosylmethioninamine:cadaverine 3-aminopropyltransferase | H(+) + 5'-S-methyl-5'-thioadenosine + aminopropylcadaverine ⇌ S-adenosylmethioninaminium + cadaverine | intracellular | 2.5.1.16 | BCK_08500 | -
glutathione:hydrogen-peroxide oxidoreductase | hydrogen peroxide + 2 glutathione ⇌ glutathione disulfide(2-) + 2 H2O | intracellular | 1.11.1.9 | BCK_24010 | -
L-cysteinylglycine dipeptidase | H2O + L-cysteinylglycine ⇌ glycine + L-cysteine zwitterion | intracellular | 3.4.11.1, 3.4.11.2, 3.4.11.23, 3.4.13.-, 3.4.13.18, 3.4.13.3 | BCK_10640 or BCK_22510 | -
R04951 | H2O + R-S-Cysteinylglycine ⇌ S-alkyl-L-cysteine + glycine | intracellular | 3.4.11.1, 3.4.11.2, 3.4.11.23, 3.4.13.- | BCK_10640 or BCK_22510 | -